Purine and Pyrimidine Biosynthesis in an organism or community that the file does not name
Subsystem of iAPECO1_1312 (pascalaldo/bigg_models_data), a genome-scale metabolic model of an organism or community that the file does not name. It holds 25 reactions and 22 genes.
The model file names no subsystems; reactions are grouped by the subsystem or pathway that their identifiers have in BiGG, VMH, KEGG or MetaCyc, so a group may be only a fragment of its pathway.

- 5-amino-1-(5-phospho-D-ribosyl)imidazole-4-carboxylate <=> 5-phosphoribosyl-5-carboxyaminoimidazole in the cytosol. phosphoribosylaminoimidazole carboxylase (mutase rxn) (EC 5.4.99.18), encoded by APECO1_1492.
- L-Aspartate + Carbamoyl phosphate => N-Carbamoyl-L-aspartate + H+ + Phosphate in the cytosol. aspartate carbamoyltransferase (EC 2.1.3.2), encoded by (APECO1_2148 and APECO1_2147) or APECO1_2147.
- (S)-Dihydroorotate + H2O <=> N-Carbamoyl-L-aspartate + H+ in the cytosol. dihydroorotase (EC 3.5.2.3), encoded by APECO1_144.
- ATP + L-Glutamine + H2O + UTP => ADP + CTP + L-Glutamate + 2 H+ + Phosphate in the cytosol. CTP synthase (glutamine) (EC 6.3.4.2), encoded by APECO1_3750.
- (S)-Dihydroorotate + Ubiquinone-8 => Orotate + Ubiquinol-8 in the cytosol. dihydoorotic acid dehydrogenase (quinone8), encoded by APECO1_50.
- Orotidine 5'-phosphate + Diphosphate <=> Orotate + 5-Phospho-alpha-D-ribose 1-diphosphate in the cytosol. orotate phosphoribosyltransferase (EC 2.4.2.10), encoded by APECO1_2819.
- L-Glutamine + H2O + 5-Phospho-alpha-D-ribose 1-diphosphate => L-Glutamate + Diphosphate + 5-Phospho-beta-D-ribosylamine in the cytosol. glutamine phosphoribosyldiphosphate amidotransferase (EC 2.4.2.14), encoded by APECO1_4252.
- ATP + Glycine + 5-Phospho-beta-D-ribosylamine <=> ADP + N1-(5-Phospho-D-ribosyl)glycinamide + H+ + Phosphate in the cytosol. phosphoribosylglycinamide synthase (EC 6.3.4.13), encoded by APECO1_2470.
- 10-Formyltetrahydrofolate + N1-(5-Phospho-D-ribosyl)glycinamide <=> N2-Formyl-N1-(5-phospho-D-ribosyl)glycinamide + H+ + 5,6,7,8-Tetrahydrofolate in the cytosol. phosphoribosylglycinamide formyltransferase (EC 2.1.2.2), encoded by APECO1_4069.
- ATP + N2-Formyl-N1-(5-phospho-D-ribosyl)glycinamide + L-Glutamine + H2O => ADP + 2-(Formamido)-N1-(5-phospho-D-ribosyl)acetamidine + L-Glutamate + H+ + Phosphate in the cytosol. phosphoribosylformylglycinamidine synthase (EC 6.3.5.3), encoded by APECO1_3974.
- ATP + 2-(Formamido)-N1-(5-phospho-D-ribosyl)acetamidine => ADP + 5-amino-1-(5-phospho-D-ribosyl)imidazole + 2 H+ + Phosphate in the cytosol. phosphoribosylaminoimidazole synthase (EC 6.3.3.1), encoded by APECO1_4070.
- 5-amino-1-(5-phospho-D-ribosyl)imidazole + ATP + Bicarbonate => 5-phosphoribosyl-5-carboxyaminoimidazole + ADP + H+ + Phosphate in the cytosol. phosphoribosylaminoimidazole carboxylase (EC 6.3.4.18), encoded by APECO1_1493.
- 10-Formyltetrahydrofolate + 5-Amino-1-(5-Phospho-D-ribosyl)imidazole-4-carboxamide <=> 5-Formamido-1-(5-phospho-D-ribosyl)imidazole-4-carboxamide + 5,6,7,8-Tetrahydrofolate in the cytosol. phosphoribosylaminoimidazolecarboxamide formyltransferase (EC 2.1.2.3), encoded by APECO1_2469.
- H2O + IMP <=> 5-Formamido-1-(5-phospho-D-ribosyl)imidazole-4-carboxamide in the cytosol. IMP cyclohydrolase (EC 2.1.2.3, 3.5.4.10), encoded by APECO1_2469.
- ATP + Formate + N1-(5-Phospho-D-ribosyl)glycinamide => ADP + N2-Formyl-N1-(5-phospho-D-ribosyl)glycinamide + H+ + Phosphate in the cytosol. GAR transformylase-T (EC 2.1.2, 2.1.2.-), encoded by APECO1_899.
- (S)-Dihydroorotate + Menaquinone 8 => Menaquinol 8 + Orotate in the cytosol. dihydroorotic acid (menaquinone-8), encoded by APECO1_50.
- H+ + Orotidine 5'-phosphate => CO2 + UMP in the cytosol. orotidine-5'-phosphate decarboxylase (EC 4.1.1.23), encoded by APECO1_441.
- 5-amino-1-(5-phospho-D-ribosyl)imidazole-4-carboxylate + L-Aspartate + ATP => (S)-2-[5-Amino-1-(5-phospho-D-ribosyl)imidazole-4-carboxamido]succinate + ADP + H+ + Phosphate in the cytosol. phosphoribosylaminoimidazolesuccinocarboxamide synthase (EC 6.3.2.6), encoded by APECO1_4081.
- (S)-2-[5-Amino-1-(5-phospho-D-ribosyl)imidazole-4-carboxamido]succinate <=> 5-Amino-1-(5-Phospho-D-ribosyl)imidazole-4-carboxamide + Fumarate in the cytosol. adenylosuccinate lyase (EC 4.3.2.2), encoded by APECO1_213.
- N6-(1,2-Dicarboxyethyl)-AMP <=> AMP + Fumarate in the cytosol. adenylsuccinate lyase (EC 4.3.2.2), encoded by APECO1_213.
- (S)-Dihydroorotate + Fumarate => Orotate + Succinate in the cytosol. Fumarate dependent DHORD (EC 1.3.98.1), no gene assigned.
- L-Aspartate + GTP + IMP => N6-(1,2-Dicarboxyethyl)-AMP + GDP + 2 H+ + Phosphate in the cytosol. adenylosuccinate synthase (EC 6.3.4.4), encoded by APECO1_2215.
- GMP + 2 H+ + Nicotinamide adenine dinucleotide phosphate - reduced => IMP + Nicotinamide adenine dinucleotide phosphate + Ammonium in the cytosol. GMP reductase (EC 1.7.1.7), encoded by APECO1_1884.
- H2O + IMP + Nicotinamide adenine dinucleotide => H+ + Nicotinamide adenine dinucleotide - reduced + Xanthosine 5'-phosphate in the cytosol. IMP dehydrogenase (EC 1.1.1.205), encoded by APECO1_4018.
- ATP + L-Glutamine + H2O + Xanthosine 5'-phosphate => AMP + L-Glutamate + GMP + 2 H+ + Diphosphate in the cytosol. GMP synthase (EC 6.3.5.2), encoded by APECO1_4019.

Genes: APECO1_213, APECO1_2215, APECO1_2469, APECO1_1493, APECO1_1492, APECO1_2148, APECO1_2147, APECO1_3750, APECO1_50, APECO1_144, APECO1_4069, APECO1_899, APECO1_4252, APECO1_1884, APECO1_4019, APECO1_4018, APECO1_441, APECO1_2819, APECO1_2470, APECO1_4070, APECO1_4081, APECO1_3974